Pyrimidine metabolism in an organism or community that the file does not name
Subsystem of bin8.mdl (vicru93/Community-scale-metabolic-modelling-in-AD), a genome-scale metabolic model of an organism or community that the file does not name. It holds 47 reactions and 58 genes.
The model file names no subsystems; reactions are grouped by the subsystem or pathway that their identifiers have in BiGG, VMH, KEGG or MetaCyc, so a group may be only a fragment of its pathway.

reaction | equation | compartment | EC | gene rule | PMID
ATP:CMP phosphotransferase | ATP + CMP + H+ <-> ADP + CDP | cytosol | 2.7.4.14, 2.7.4.25 | bin8_SPAdes_re-assembly_contigs.fa_assembly.RAST.CDS.827 and bin8_SPAdes_re-assembly_contigs.fa_assembly.RAST.CDS.827_mRNA | -
2'-Deoxycytidine diphosphate:oxidized-thioredoxin 2'-oxidoreductase | CDP + trdrd -> H2O + dCDP + trdox | cytosol | 1.17.4.1 | bin8_SPAdes_re-assembly_contigs.fa_assembly.RAST.CDS.1000 and bin8_SPAdes_re-assembly_contigs.fa_assembly.RAST.CDS.1000_mRNA | -
ATP:dCMP phosphotransferase | ATP + H+ + dCMP <-> ADP + dCDP | cytosol | 2.7.4.14, 2.7.4.25 | bin8_SPAdes_re-assembly_contigs.fa_assembly.RAST.CDS.827 and bin8_SPAdes_re-assembly_contigs.fa_assembly.RAST.CDS.827_mRNA | -
dCTP:cytidine 5'-phosphotransferase | dCTP + Cytidine <-> CMP + H+ + dCDP | cytosol | 2.7.1.48 | bin8_SPAdes_re-assembly_contigs.fa_assembly.RAST.CDS.1110 and bin8_SPAdes_re-assembly_contigs.fa_assembly.RAST.CDS.1110_mRNA | -
dCTP:uridine 5'-phosphotransferase | Uridine + dCTP <-> H+ + UMP + dCDP | cytosol | 2.7.1.48 | bin8_SPAdes_re-assembly_contigs.fa_assembly.RAST.CDS.1110 and bin8_SPAdes_re-assembly_contigs.fa_assembly.RAST.CDS.1110_mRNA | -
dATP:uridine 5'-phosphotransferase | dATP + Uridine <-> H+ + UMP + dADP | cytosol | 2.7.1.48 | bin8_SPAdes_re-assembly_contigs.fa_assembly.RAST.CDS.1110 and bin8_SPAdes_re-assembly_contigs.fa_assembly.RAST.CDS.1110_mRNA | -
Uridine 5'-monophosphate phosphohydrolase | H2O + UMP -> Phosphate + Uridine | cytosol | 3.1.3.5 | (bin8_SPAdes_re-assembly_contigs.fa_assembly.RAST.CDS.346_mRNA and bin8_SPAdes_re-assembly_contigs.fa_assembly.RAST.CDS.346) or (bin8_SPAdes_re-assembly_contigs.fa_assembly.RAST.CDS.778 and bin8_SPAdes_re-assembly_contigs.fa_assembly.RAST.CDS.778_mRNA) or (bin8_SPAdes_re-assembly_contigs.fa_assembly.RAST.CDS.633 and bin8_SPAdes_re-assembly_contigs.fa_assembly.RAST.CDS.633_mRNA) | -
dTTP:uridine 5'-phosphotransferase | Uridine + TTP -> H+ + UMP + dTDP | cytosol | 2.7.1.48 | bin8_SPAdes_re-assembly_contigs.fa_assembly.RAST.CDS.1110 and bin8_SPAdes_re-assembly_contigs.fa_assembly.RAST.CDS.1110_mRNA | -
dGTP:uridine 5'-phosphotransferase | dGTP + Uridine <-> H+ + UMP + dGDP | cytosol | 2.7.1.48 | bin8_SPAdes_re-assembly_contigs.fa_assembly.RAST.CDS.1110 and bin8_SPAdes_re-assembly_contigs.fa_assembly.RAST.CDS.1110_mRNA | -
ATP:UMP phosphotransferase | ATP + H+ + UMP <-> ADP + UDP | cytosol | 2.7.4.14, 2.7.4.22, 2.7.4.4 | bin8_SPAdes_re-assembly_contigs.fa_assembly.RAST.CDS.1167 | -
dUTP:uridine 5'-phosphotransferase | Uridine + dUTP <-> H+ + UMP + dUDP | cytosol | 2.7.1.48 | bin8_SPAdes_re-assembly_contigs.fa_assembly.RAST.CDS.1110 and bin8_SPAdes_re-assembly_contigs.fa_assembly.RAST.CDS.1110_mRNA | -
dUTP:cytidine 5'-phosphotransferase | dUTP + Cytidine <-> CMP + H+ + dUDP | cytosol | 2.7.1.48 | bin8_SPAdes_re-assembly_contigs.fa_assembly.RAST.CDS.1110 and bin8_SPAdes_re-assembly_contigs.fa_assembly.RAST.CDS.1110_mRNA | -
ATP:dUMP phosphotransferase | ATP + H+ + dUMP <-> ADP + dUDP | cytosol | 2.7.4.9, 2.7.4.4 | bin8_SPAdes_re-assembly_contigs.fa_assembly.RAST.CDS.1073 and bin8_SPAdes_re-assembly_contigs.fa_assembly.RAST.CDS.1073_mRNA | -
dGTP:cytidine 5'-phosphotransferase | dGTP + Cytidine <-> CMP + H+ + dGDP | cytosol | 2.7.1.48 | bin8_SPAdes_re-assembly_contigs.fa_assembly.RAST.CDS.1110 and bin8_SPAdes_re-assembly_contigs.fa_assembly.RAST.CDS.1110_mRNA | -
ATP:dTMP phosphotransferase | ATP + H+ + dTMP <-> ADP + dTDP | cytosol | 2.7.4.13, 2.7.4.9, 2.7.4.12 | bin8_SPAdes_re-assembly_contigs.fa_assembly.RAST.CDS.1073 and bin8_SPAdes_re-assembly_contigs.fa_assembly.RAST.CDS.1073_mRNA | -
ATP:dTDP phosphotransferase | ATP + dTDP -> ADP + TTP | cytosol | 2.7.4.6 | - | -
dTTP:cytidine 5'-phosphotransferase | TTP + Cytidine -> CMP + H+ + dTDP | cytosol | 2.7.1.48 | bin8_SPAdes_re-assembly_contigs.fa_assembly.RAST.CDS.1110 and bin8_SPAdes_re-assembly_contigs.fa_assembly.RAST.CDS.1110_mRNA | -
UTP:uridine 5'-phosphotransferase | UTP + Uridine -> UDP + H+ + UMP | cytosol | 2.7.1.48 | bin8_SPAdes_re-assembly_contigs.fa_assembly.RAST.CDS.1110 and bin8_SPAdes_re-assembly_contigs.fa_assembly.RAST.CDS.1110_mRNA | -
Uridine:phosphate alpha-D-ribosyltransferase | Phosphate + Uridine <-> Uracil + Ribose 1-phosphate | cytosol | 2.4.2.2, 2.4.2.3 | (bin8_SPAdes_re-assembly_contigs.fa_assembly.RAST.CDS.627 and bin8_SPAdes_re-assembly_contigs.fa_assembly.RAST.CDS.627_mRNA) or (bin8_SPAdes_re-assembly_contigs.fa_assembly.RAST.CDS.453 and bin8_SPAdes_re-assembly_contigs.fa_assembly.RAST.CDS.453_mRNA) | -
uracil hydro-lyase (adding D-ribose 5-phosphate;pseudouridine-5'-phosphate-forming) | Uracil + ribose-5-phosphate -> H2O + Pseudouridine 5'-phosphate | cytosol | 3.2.-.-, 4.2.1.70 | bin8_SPAdes_re-assembly_contigs.fa_assembly.RAST.CDS.597_mRNA and bin8_SPAdes_re-assembly_contigs.fa_assembly.RAST.CDS.597 | -
UMP:diphosphate phospho-alpha-D-ribosyltransferase | Uracil + PRPP -> PPi + H+ + UMP | cytosol | 2.4.2.9 | bin8_SPAdes_re-assembly_contigs.fa_assembly.RAST.CDS.523_mRNA and bin8_SPAdes_re-assembly_contigs.fa_assembly.RAST.CDS.523 | -
deoxyuridine:orthophosphate 2-deoxy-D-ribosyltransferase | Phosphate + Deoxyuridine <-> Uracil + deoxyribose-1-phosphate | cytosol | 2.4.2.3, 2.4.2.1, 2.4.2.4, 2.4.2.23 | (bin8_SPAdes_re-assembly_contigs.fa_assembly.RAST.CDS.1744 and bin8_SPAdes_re-assembly_contigs.fa_assembly.RAST.CDS.1744_mRNA) or (bin8_SPAdes_re-assembly_contigs.fa_assembly.RAST.CDS.627 and bin8_SPAdes_re-assembly_contigs.fa_assembly.RAST.CDS.627_mRNA) | -
thymidine:phosphate deoxy-alpha-D-ribosyltransferase | Phosphate + Thymidine <-> Thymine + deoxyribose-1-phosphate | cytosol | 2.4.2.2, 2.4.2.4 | bin8_SPAdes_re-assembly_contigs.fa_assembly.RAST.CDS.627 and bin8_SPAdes_re-assembly_contigs.fa_assembly.RAST.CDS.627_mRNA | -
Cytidine:orthophosphate alpha-D-ribosyltransferase | Phosphate + Cytidine <-> Cytosine + Ribose 1-phosphate | cytosol | 2.4.2.2 | bin8_SPAdes_re-assembly_contigs.fa_assembly.RAST.CDS.627 and bin8_SPAdes_re-assembly_contigs.fa_assembly.RAST.CDS.627_mRNA | -
dATP:cytidine 5'-phosphotransferase | dATP + Cytidine <-> CMP + H+ + dADP | cytosol | 2.7.1.48 | bin8_SPAdes_re-assembly_contigs.fa_assembly.RAST.CDS.1110 and bin8_SPAdes_re-assembly_contigs.fa_assembly.RAST.CDS.1110_mRNA | -
NADPH:oxidized-thioredoxin oxidoreductase | NADPH + H+ + trdox <-> NADP + trdrd | cytosol | 1.8.1.9, 1.6.4.5 | bin8_SPAdes_re-assembly_contigs.fa_assembly.RAST.CDS.302 and bin8_SPAdes_re-assembly_contigs.fa_assembly.RAST.CDS.302_mRNA and bin8_SPAdes_re-assembly_contigs.fa_assembly.RAST.CDS.1149 and bin8_SPAdes_re-assembly_contigs.fa_assembly.RAST.CDS.1149_mRNA | -
2'-Deoxyuridine 5'-triphosphate:oxydized-thioredoxin 2'-oxidoreductase | CTP + trdrd -> H2O + dCTP + trdox | cytosol | 1.17.4.2 | bin8_SPAdes_re-assembly_contigs.fa_assembly.RAST.CDS.1539 and bin8_SPAdes_re-assembly_contigs.fa_assembly.RAST.CDS.1539_mRNA and bin8_SPAdes_re-assembly_contigs.fa_assembly.RAST.CDS.1796 and bin8_SPAdes_re-assembly_contigs.fa_assembly.RAST.CDS.1796_mRNA | -
2'-Deoxyuridine 5'-triphosphate:oxydized-thioredoxin 2'-oxidoreductase | UTP + trdrd -> H2O + dUTP + trdox | cytosol | 1.17.4.2 | bin8_SPAdes_re-assembly_contigs.fa_assembly.RAST.CDS.1539 and bin8_SPAdes_re-assembly_contigs.fa_assembly.RAST.CDS.1539_mRNA and bin8_SPAdes_re-assembly_contigs.fa_assembly.RAST.CDS.1796 and bin8_SPAdes_re-assembly_contigs.fa_assembly.RAST.CDS.1796_mRNA | -
2'-Deoxyuridine 5'-diphosphate:oxidized-thioredoxin 2'-oxidoreductase | UDP + trdrd -> H2O + dUDP + trdox | cytosol | 1.17.4.1 | bin8_SPAdes_re-assembly_contigs.fa_assembly.RAST.CDS.1000 and bin8_SPAdes_re-assembly_contigs.fa_assembly.RAST.CDS.1000_mRNA | -
2'-Deoxycytidine 5'-monophosphate phosphohydrolase | H2O + dCMP -> Phosphate + Deoxycytidine | cytosol | 3.1.3.-, 3.1.3.5 | (bin8_SPAdes_re-assembly_contigs.fa_assembly.RAST.CDS.346_mRNA and bin8_SPAdes_re-assembly_contigs.fa_assembly.RAST.CDS.346) or (bin8_SPAdes_re-assembly_contigs.fa_assembly.RAST.CDS.778 and bin8_SPAdes_re-assembly_contigs.fa_assembly.RAST.CDS.778_mRNA) or (bin8_SPAdes_re-assembly_contigs.fa_assembly.RAST.CDS.633 and bin8_SPAdes_re-assembly_contigs.fa_assembly.RAST.CDS.633_mRNA) | -
dCMP aminohydrolase | H2O + H+ + dCMP -> NH3 + dUMP | cytosol | 3.5.4.12 | bin8_SPAdes_re-assembly_contigs.fa_assembly.RAST.CDS.540 | -
2'-Deoxyuridine 5'-monophosphate phosphohydrolase | H2O + dUMP -> Phosphate + Deoxyuridine | cytosol | 3.1.3.5 | (bin8_SPAdes_re-assembly_contigs.fa_assembly.RAST.CDS.346_mRNA and bin8_SPAdes_re-assembly_contigs.fa_assembly.RAST.CDS.346) or (bin8_SPAdes_re-assembly_contigs.fa_assembly.RAST.CDS.778 and bin8_SPAdes_re-assembly_contigs.fa_assembly.RAST.CDS.778_mRNA) or (bin8_SPAdes_re-assembly_contigs.fa_assembly.RAST.CDS.633 and bin8_SPAdes_re-assembly_contigs.fa_assembly.RAST.CDS.633_mRNA) | -
ATP:deoxyuridine 5'-phosphotransferase | ATP + Deoxyuridine -> ADP + H+ + dUMP | cytosol | 2.7.1.21 | bin8_SPAdes_re-assembly_contigs.fa_assembly.RAST.CDS.1231 and bin8_SPAdes_re-assembly_contigs.fa_assembly.RAST.CDS.1231_mRNA | -
5,10-Methylenetetrahydrofolate:dUMP C-methyltransferase | 5-10-Methylenetetrahydrofolate + dUMP -> dTMP + Dihydrofolate | cytosol | 2.1.1.45 | bin8_SPAdes_re-assembly_contigs.fa_assembly.RAST.CDS.1263 and bin8_SPAdes_re-assembly_contigs.fa_assembly.RAST.CDS.1263_mRNA | -
Thymidylate 5'-phosphohydrolase | H2O + dTMP -> Phosphate + Thymidine | cytosol | 3.1.3.35, 3.1.3.5 | (bin8_SPAdes_re-assembly_contigs.fa_assembly.RAST.CDS.346_mRNA and bin8_SPAdes_re-assembly_contigs.fa_assembly.RAST.CDS.346) or (bin8_SPAdes_re-assembly_contigs.fa_assembly.RAST.CDS.778 and bin8_SPAdes_re-assembly_contigs.fa_assembly.RAST.CDS.778_mRNA) or (bin8_SPAdes_re-assembly_contigs.fa_assembly.RAST.CDS.633 and bin8_SPAdes_re-assembly_contigs.fa_assembly.RAST.CDS.633_mRNA) | -
ATP:thymidine 5'-phosphotransferase | ATP + Thymidine -> ADP + H+ + dTMP | cytosol | 2.7.1.21 | bin8_SPAdes_re-assembly_contigs.fa_assembly.RAST.CDS.1231 and bin8_SPAdes_re-assembly_contigs.fa_assembly.RAST.CDS.1231_mRNA | -
(S)-Dihydroorotate amidohydrolase | H2O + S-Dihydroorotate <-> H+ + N-Carbamoyl-L-aspartate | cytosol | 3.5.2.3 | bin8_SPAdes_re-assembly_contigs.fa_assembly.RAST.CDS.1016_mRNA and bin8_SPAdes_re-assembly_contigs.fa_assembly.RAST.CDS.1016 | -
ATP:pseudouridine 5'-phosphotransferase | ATP + Pseudouridine -> ADP + H+ + Pseudouridine 5'-phosphate | cytosol | 2.7.1.83 | bin8_SPAdes_re-assembly_contigs.fa_assembly.RAST.CDS.598 and bin8_SPAdes_re-assembly_contigs.fa_assembly.RAST.CDS.598_mRNA | -
Cytidine-5'-monophosphate phosphohydrolase | H2O + CMP -> Phosphate + Cytidine | cytosol | 3.1.3.91, 3.1.3.5 | (bin8_SPAdes_re-assembly_contigs.fa_assembly.RAST.CDS.346_mRNA and bin8_SPAdes_re-assembly_contigs.fa_assembly.RAST.CDS.346) or (bin8_SPAdes_re-assembly_contigs.fa_assembly.RAST.CDS.778 and bin8_SPAdes_re-assembly_contigs.fa_assembly.RAST.CDS.778_mRNA) or (bin8_SPAdes_re-assembly_contigs.fa_assembly.RAST.CDS.633 and bin8_SPAdes_re-assembly_contigs.fa_assembly.RAST.CDS.633_mRNA) | -
Carbamoyl-phosphate:L-aspartate carbamoyltransferase | L-Aspartate + Carbamoylphosphate -> Phosphate + H+ + N-Carbamoyl-L-aspartate | cytosol | 2.1.3.2 | (bin8_SPAdes_re-assembly_contigs.fa_assembly.RAST.CDS.1700_mRNA and bin8_SPAdes_re-assembly_contigs.fa_assembly.RAST.CDS.1700) or (bin8_SPAdes_re-assembly_contigs.fa_assembly.RAST.CDS.1402_mRNA and bin8_SPAdes_re-assembly_contigs.fa_assembly.RAST.CDS.1402) | -
(S)-dihydroorotate:NAD+ oxidoreductase | NAD + S-Dihydroorotate <-> NADH + H+ + Orotate | cytosol | 1.3.3.2, 1.3.1.14 | (bin8_SPAdes_re-assembly_contigs.fa_assembly.RAST.CDS.1017 and bin8_SPAdes_re-assembly_contigs.fa_assembly.RAST.CDS.1017_mRNA) or (bin8_SPAdes_re-assembly_contigs.fa_assembly.RAST.CDS.1018_mRNA and bin8_SPAdes_re-assembly_contigs.fa_assembly.RAST.CDS.1018) | -
Orotidine-5'-phosphate:diphosphate phospho-alpha-D-ribosyl-transferase | PRPP + Orotate -> PPi + H+ + Orotidylic acid | cytosol | 2.4.2.10 | bin8_SPAdes_re-assembly_contigs.fa_assembly.RAST.CDS.1701 and bin8_SPAdes_re-assembly_contigs.fa_assembly.RAST.CDS.1701_mRNA | -
orotidine-5'-phosphate carboxy-lyase (UMP-forming) | H+ + Orotidylic acid -> CO2 + UMP | cytosol | 4.1.1.23 | bin8_SPAdes_re-assembly_contigs.fa_assembly.RAST.CDS.1019_mRNA and bin8_SPAdes_re-assembly_contigs.fa_assembly.RAST.CDS.1702_mRNA and bin8_SPAdes_re-assembly_contigs.fa_assembly.RAST.CDS.1702 and bin8_SPAdes_re-assembly_contigs.fa_assembly.RAST.CDS.1019 | -
ATP:UDP phosphotransferase | ATP + UDP -> ADP + UTP | cytosol | 2.7.4.6 | - | -
Uridine triphosphate pyrophosphohydrolase | H2O + UTP -> PPi + 2 H+ + UMP | cytosol | 3.6.1.19, 3.6.1.8 | bin8_SPAdes_re-assembly_contigs.fa_assembly.RAST.CDS.816_mRNA and bin8_SPAdes_re-assembly_contigs.fa_assembly.RAST.CDS.816 | -
UTP:ammonia ligase(ADP-forming) | ATP + NH3 + UTP -> ADP + Phosphate + CTP + 2 H+ | cytosol | 6.3.4.2 | - | -
CTP diphosphohydrolase (diphosphate-forming) | H2O + CTP -> PPi + CMP + 2 H+ | cytosol | 3.6.1.65, 3.6.1.8, 3.6.1.- | bin8_SPAdes_re-assembly_contigs.fa_assembly.RAST.CDS.816_mRNA and bin8_SPAdes_re-assembly_contigs.fa_assembly.RAST.CDS.816 | -